One subsystem of filtered-Reactions.tbl (DriesClose/Validation-PaRMMoSaHN), a genome-scale metabolic model of an organism or community that the file does not name: 9 reactions and 3 genes.

reaction | equation | compartment | EC | gene rule | PMID
Ethanol:NADP+ oxidoreductase | NADP + Ethanol <=> H+ + NADPH + Acetaldehyde | cytosol | 1.1.1.2 | KMAKEL_02950 | -
Glycerol:NADP+ oxidoreductase | NADP + Glycerol <=> H+ + NADPH + D-Glyceraldehyde | cytosol | 1.1.1.2 | KMAKEL_02950 | -
butanal:NAD+ oxidoreductase (CoA-acylating) | NAD + CoA + Butanal <=> H+ + NADH + Butyryl-CoA | cytosol | 1.2.1.57 | KMAKEL_11665 | -
butanal:NADP+ oxidoreductase (CoA-acylating) | NADP + CoA + Butanal <=> H+ + NADPH + Butyryl-CoA | cytosol | 1.2.1.57 | KMAKEL_11665 | -
indole-3-ethanol:NADP+ oxidoreductase | NADP + Tryptophol <=> H+ + NADPH + Indoleacetaldehyde | cytosol | 1.1.1.2 | KMAKEL_02950 | -
6-Hydroxyhexanoate:NADP+ oxidoreductase | NADP + 6-Hydroxyhexanoate <=> H+ + NADPH + 6-Oxohexanoate | cytosol | 1.1.1.2 | KMAKEL_02950 | -
pyruvate ferredoxin oxidoreductase | CO2 + H+ + Acetyl-CoA + 2 Reducedferredoxin <=> Pyruvate + CoA + 2 Oxidizedferredoxin | cytosol | 1.2.7.1, 1.2.7.2 | KMAKEL_18850 | -
PDH2 | Pyruvate + 2 H+ + CoA + FMN => CO2 + Acetyl-CoA + FMNH2 | cytosol | 1.2.7.1, 1.2.7.2 | KMAKEL_18850 | -
2-oxobutanoate:ferredoxin 2-oxidoreductase (CoA-propionylating) | CoA + 2-Oxobutyrate + 2 Oxidizedferredoxin => CO2 + H+ + Propionyl-CoA + 2 Reducedferredoxin | cytosol | 1.2.7.1, 1.2.7.2 | KMAKEL_18850 | -

Subsystem: pyruvate fermentation to butanol I